Cardiolipin Biosynthesis CL(13:0/i-20:0/22:0/25:0) (SMP0198653)

Organism: Homo sapiens
Category: Metabolite Pathway / Metabolic

Description:
Cardiolipin (CL) is an important component of the inner mitochondrial membrane where it constitutes about 20% of the total lipid composition. It is essential for the optimal function of numerous enzymes that are involved in mitochondrial energy metabolism (Wikipedia). Cardiolipin biosynthesis occurs mainly in the mitochondria, but there also exists an alternative synthesis route for CDP-diacylglycerol that takes place in the endoplasmic reticulum. This second route may supplement this pathway. All membrane-localized enzymes are coloured dark green in the image. First, dihydroxyacetone phosphate (or glycerone phosphate) from glycolysis is used by the cytosolic enzyme glycerol-3-phosphate dehydrogenase [NAD(+)] to synthesize sn-glycerol 3-phosphate. Second, the mitochondrial outer membrane enzyme glycerol-3-phosphate acyltransferase esterifies an acyl-group to the sn-1 position of sn-glycerol 3-phosphate to form 1-acyl-sn-glycerol 3-phosphate (lysophosphatidic acid or LPA). Third, the enzyme 1-acyl-sn-glycerol-3-phosphate acyltransferase converts LPA into phosphatidic acid (PA or 1,2-diacyl-sn-glycerol 3-phosphate) by esterifying an acyl-group to the sn-2 position of the glycerol backbone. PA is then transferred to the inner mitochondrial membrane to continue cardiolipin synthesis. Fourth, magnesium-dependent phosphatidate cytidylyltransferase catalyzes the conversion of PA into CDP-diacylglycerol. Fifth, CDP-diacylglycerol--glycerol-3-phosphate 3-phosphatidyltransferase synthesizes phosphatidylglycerophosphate (PGP). Sixth, phosphatidylglycerophosphatase and protein-tyrosine phosphatase dephosphorylates PGP to form phosphatidylglycerol (PG). Last, cardiolipin synthase catalyzes the synthesis of cardiolipin by transferring a phosphatidyl group from a second CDP-diacylglycerol to PG. It requires a divalent metal cation cofactor.

Proteins:
Glycerol-3-phosphate dehydrogenase [NAD(+)], cytoplasmic (GPD1, P21695); 1-Acyl-sn-glycerol-3-phosphate acyltransferase epsilon (AGPAT5, Q9NUQ2); Phosphatidate cytidylyltransferase 2 (CDS2, O95674); CDP-diacylglycerol--glycerol-3-phosphate 3-phosphatidyltransferase, mitochondrial (PGS1, Q32NB8); Phosphatidylglycerophosphatase and protein-tyrosine phosphatase 1 (PTPMT1, Q8WUK0); Cardiolipin synthase (CRLS1, Q9UJA2); Glycerol-3-phosphate acyltransferase

Genes in the diagram:
GPAM

Metabolites:
CDP-DG(22:0/25:0); Coenzyme A; Cytidine monophosphate; Cytidine triphosphate; Dihydroxyacetone phosphate; Glycerol 3-phosphate; Hydrogen Ion; Isoeicosanoyl-CoA; NAD; NADH; PG(16:0/16:0); Phosphate; Pyrophosphate; Tridecanoyl-CoA; Water

Reactions among these elements:
1. Dihydroxyacetone phosphate + NADH => Glycerol 3-phosphate + NAD; enzyme: Glycerol-3-phosphate dehydrogenase [NAD(+)], cytoplasmic (GPD1)

References:
PMID 16678169, PMID 21173190, PMID 22409430, PMID 16460752, PMID 24549054, PMID 7772607, PMID 14702039, PMID 17974005